A KEGG organism pathway
Organism: Zalophus californianus (California sea lion) (Eukaryotes > Animals > Mammals > Carnivora) (part 1 of 15)
The steps and any description are KEGG's general ones. This genome's genes are matched to them by orthology.

Reaction sequence 1
1. Acetyl-[acyl-carrier protein] + Malonyl-[acyl-carrier protein] <=> Acetoacetyl-[acp]. Acetyl-[acyl-carrier protein] + Malonyl-[acyl-carrier protein] <=> Acetoacetyl-[acp] + CO2 + Acyl-carrier protein (R04355, EC 2.3.1.179, 2.3.1.85). Catalysed by fatty acid synthase, animal type: FASN (113939482); 3-oxoacyl-[acyl-carrier-protein] synthase II: OXSM (113916671).
2. Acetoacetyl-[acp] <=> (3R)-3-Hydroxybutanoyl-[acyl-carrier protein]. (3R)-3-Hydroxybutanoyl-[acyl-carrier protein] + NADP+ <=> Acetoacetyl-[acp] + NADPH + H+ (R04533, EC 2.3.1.85, 1.1.1.-). Catalysed by fatty acid synthase, animal type: FASN; carbonyl reductase 4 / 3-oxoacyl-[acyl-carrier protein] reductase beta subunit: CBR4 (113925733).
3. (3R)-3-Hydroxybutanoyl-[acyl-carrier protein] <=> But-2-enoyl-[acyl-carrier protein]. (3R)-3-Hydroxybutanoyl-[acyl-carrier protein] <=> But-2-enoyl-[acyl-carrier protein] + H2O (R04428, EC 2.3.1.85, 4.2.1.-). Catalysed by fatty acid synthase, animal type: FASN; 3-hydroxyacyl-thioester dehydratase, animal type: HTD2 (113918765).
4. But-2-enoyl-[acyl-carrier protein] <=> Butyryl-[acp]. Butyryl-[acp] + NADP+ <=> But-2-enoyl-[acyl-carrier protein] + NADPH + H+ (R04430, EC 2.3.1.85, 1.3.1.-). Catalysed by fatty acid synthase, animal type: FASN; mitochondrial enoyl-[acyl-carrier protein] reductase / trans-2-enoyl-CoA reductase: MECR (113909554).
5. Butyryl-[acp] + Malonyl-[acyl-carrier protein] <=> 3-Oxohexanoyl-[acp]. Butyryl-[acp] + Malonyl-[acyl-carrier protein] <=> 3-Oxohexanoyl-[acp] + CO2 + Acyl-carrier protein (R04952, EC 2.3.1.179, 2.3.1.85). Catalysed by fatty acid synthase, animal type: FASN; 3-oxoacyl-[acyl-carrier-protein] synthase II: OXSM.
6. 3-Oxohexanoyl-[acp] <=> (3R)-3-Hydroxyhexanoyl-[acyl-carrier protein]. (3R)-3-Hydroxyhexanoyl-[acyl-carrier protein] + NADP+ <=> 3-Oxohexanoyl-[acp] + NADPH + H+ (R04953, EC 2.3.1.85, 1.1.1.-). Catalysed by fatty acid synthase, animal type: FASN; carbonyl reductase 4 / 3-oxoacyl-[acyl-carrier protein] reductase beta subunit: CBR4.
7. (3R)-3-Hydroxyhexanoyl-[acyl-carrier protein] <=> trans-Hex-2-enoyl-[acp]. (3R)-3-Hydroxyhexanoyl-[acyl-carrier protein] <=> trans-Hex-2-enoyl-[acp] + H2O (R04954, EC 2.3.1.85, 4.2.1.-). Catalysed by fatty acid synthase, animal type: FASN; 3-hydroxyacyl-thioester dehydratase, animal type: HTD2.
8. trans-Hex-2-enoyl-[acp] <=> Hexanoyl-[acp]. Hexanoyl-[acp] + NADP+ <=> trans-Hex-2-enoyl-[acp] + NADPH + H+ (R04956, EC 2.3.1.85, 1.3.1.-). Catalysed by fatty acid synthase, animal type: FASN; mitochondrial enoyl-[acyl-carrier protein] reductase / trans-2-enoyl-CoA reductase: MECR.
9. Hexanoyl-[acp] + Malonyl-[acyl-carrier protein] <=> 3-Oxooctanoyl-[acp]. Hexanoyl-[acp] + Malonyl-[acyl-carrier protein] <=> 3-Oxooctanoyl-[acp] + CO2 + Acyl-carrier protein (R04957, EC 2.3.1.179, 2.3.1.85). Catalysed by fatty acid synthase, animal type: FASN; 3-oxoacyl-[acyl-carrier-protein] synthase II: OXSM.
10. 3-Oxooctanoyl-[acp] <=> (3R)-3-Hydroxyoctanoyl-[acyl-carrier protein]. (3R)-3-Hydroxyoctanoyl-[acyl-carrier protein] + NADP+ <=> 3-Oxooctanoyl-[acp] + NADPH + H+ (R04536, EC 2.3.1.85, 1.1.1.-). Catalysed by fatty acid synthase, animal type: FASN; carbonyl reductase 4 / 3-oxoacyl-[acyl-carrier protein] reductase beta subunit: CBR4.
11. (3R)-3-Hydroxyoctanoyl-[acyl-carrier protein] <=> trans-Oct-2-enoyl-[acp]. (3R)-3-Hydroxyoctanoyl-[acyl-carrier protein] <=> trans-Oct-2-enoyl-[acp] + H2O (R04537, EC 2.3.1.85, 4.2.1.-). Catalysed by fatty acid synthase, animal type: FASN; 3-hydroxyacyl-thioester dehydratase, animal type: HTD2.
12. trans-Oct-2-enoyl-[acp] <=> Octanoyl-[acp]. Octanoyl-[acp] + NADP+ <=> trans-Oct-2-enoyl-[acp] + NADPH + H+ (R04959, EC 2.3.1.85, 1.3.1.-). Catalysed by fatty acid synthase, animal type: FASN; mitochondrial enoyl-[acyl-carrier protein] reductase / trans-2-enoyl-CoA reductase: MECR.
13. Octanoyl-[acp] + Malonyl-[acyl-carrier protein] <=> 3-Oxodecanoyl-[acp]. Octanoyl-[acp] + Malonyl-[acyl-carrier protein] <=> 3-Oxodecanoyl-[acp] + CO2 + Acyl-carrier protein (R04960, EC 2.3.1.179, 2.3.1.85). Catalysed by fatty acid synthase, animal type: FASN; 3-oxoacyl-[acyl-carrier-protein] synthase II: OXSM.
14. 3-Oxodecanoyl-[acp] <=> (3R)-3-Hydroxydecanoyl-[acyl-carrier protein]. (3R)-3-Hydroxydecanoyl-[acyl-carrier protein] + NADP+ <=> 3-Oxodecanoyl-[acp] + NADPH (R04534, EC 2.3.1.85, 1.1.1.-). Catalysed by fatty acid synthase, animal type: FASN; carbonyl reductase 4 / 3-oxoacyl-[acyl-carrier protein] reductase beta subunit: CBR4.
15. (3R)-3-Hydroxydecanoyl-[acyl-carrier protein] <=> trans-Dec-2-enoyl-[acp]. (3R)-3-Hydroxydecanoyl-[acyl-carrier protein] <=> trans-Dec-2-enoyl-[acp] + H2O (R04535, EC 2.3.1.85, 4.2.1.-). Catalysed by fatty acid synthase, animal type: FASN; 3-hydroxyacyl-thioester dehydratase, animal type: HTD2.
16. trans-Dec-2-enoyl-[acp] <=> Decanoyl-[acp]. Decanoyl-[acp] + NADP+ <=> trans-Dec-2-enoyl-[acp] + NADPH + H+ (R04962, EC 2.3.1.85, 1.3.1.-). Catalysed by fatty acid synthase, animal type: FASN; mitochondrial enoyl-[acyl-carrier protein] reductase / trans-2-enoyl-CoA reductase: MECR.
17. Decanoyl-[acp] + Malonyl-[acyl-carrier protein] <=> 3-Oxododecanoyl-[acp]. Decanoyl-[acp] + Malonyl-[acyl-carrier protein] <=> 3-Oxododecanoyl-[acp] + CO2 + Acyl-carrier protein (R04963, EC 2.3.1.179, 2.3.1.85). Catalysed by fatty acid synthase, animal type: FASN; 3-oxoacyl-[acyl-carrier-protein] synthase II: OXSM.
18. 3-Oxododecanoyl-[acp] <=> (3R)-3-Hydroxydodecanoyl-[acyl-carrier protein]. (3R)-3-Hydroxydodecanoyl-[acyl-carrier protein] + NADP+ <=> 3-Oxododecanoyl-[acp] + NADPH + H+ (R04964, EC 2.3.1.85, 1.1.1.-). Catalysed by fatty acid synthase, animal type: FASN; carbonyl reductase 4 / 3-oxoacyl-[acyl-carrier protein] reductase beta subunit: CBR4.
19. (3R)-3-Hydroxydodecanoyl-[acyl-carrier protein] <=> trans-Dodec-2-enoyl-[acp]. (3R)-3-Hydroxydodecanoyl-[acyl-carrier protein] <=> trans-Dodec-2-enoyl-[acp] + H2O (R04965, EC 2.3.1.85, 4.2.1.-). Catalysed by fatty acid synthase, animal type: FASN; 3-hydroxyacyl-thioester dehydratase, animal type: HTD2.
20. trans-Dodec-2-enoyl-[acp] <=> Dodecanoyl-[acyl-carrier protein]. Dodecanoyl-[acyl-carrier protein] + NADP+ <=> trans-Dodec-2-enoyl-[acp] + NADPH + H+ (R04725, EC 2.3.1.85, 1.3.1.-). Catalysed by fatty acid synthase, animal type: FASN; mitochondrial enoyl-[acyl-carrier protein] reductase / trans-2-enoyl-CoA reductase: MECR.
21. Dodecanoyl-[acyl-carrier protein] + Malonyl-[acyl-carrier protein] <=> 3-Oxotetradecanoyl-[acp]. Dodecanoyl-[acyl-carrier protein] + Malonyl-[acyl-carrier protein] <=> 3-Oxotetradecanoyl-[acp] + CO2 + Acyl-carrier protein (R04726, EC 2.3.1.179, 2.3.1.85). Catalysed by fatty acid synthase, animal type: FASN; 3-oxoacyl-[acyl-carrier-protein] synthase II: OXSM.
22. 3-Oxotetradecanoyl-[acp] <=> (3R)-3-Hydroxytetradecanoyl-[acyl-carrier protein]. (3R)-3-Hydroxytetradecanoyl-[acyl-carrier protein] + NADP+ <=> 3-Oxotetradecanoyl-[acp] + NADPH + H+ (R04566, EC 2.3.1.85, 1.1.1.-). Catalysed by fatty acid synthase, animal type: FASN; carbonyl reductase 4 / 3-oxoacyl-[acyl-carrier protein] reductase beta subunit: CBR4.
23. (3R)-3-Hydroxytetradecanoyl-[acyl-carrier protein] <=> trans-Tetradec-2-enoyl-[acp]. (3R)-3-Hydroxytetradecanoyl-[acyl-carrier protein] <=> trans-Tetradec-2-enoyl-[acp] + H2O (R04568, EC 2.3.1.85, 4.2.1.-). Catalysed by fatty acid synthase, animal type: FASN; 3-hydroxyacyl-thioester dehydratase, animal type: HTD2.
24. trans-Tetradec-2-enoyl-[acp] <=> Tetradecanoyl-[acp]. Tetradecanoyl-[acp] + NADP+ <=> trans-Tetradec-2-enoyl-[acp] + NADPH + H+ (R04967, EC 2.3.1.85, 1.3.1.-). Catalysed by fatty acid synthase, animal type: FASN; mitochondrial enoyl-[acyl-carrier protein] reductase / trans-2-enoyl-CoA reductase: MECR.
25. Tetradecanoyl-[acp] + Malonyl-[acyl-carrier protein] <=> 3-Oxohexadecanoyl-[acp]. Tetradecanoyl-[acp] + Malonyl-[acyl-carrier protein] <=> 3-Oxohexadecanoyl-[acp] + CO2 + Acyl-carrier protein (R04968, EC 2.3.1.179, 2.3.1.85). Catalysed by fatty acid synthase, animal type: FASN; 3-oxoacyl-[acyl-carrier-protein] synthase II: OXSM.
26. 3-Oxohexadecanoyl-[acp] <=> (3R)-3-Hydroxypalmitoyl-[acyl-carrier protein]. (3R)-3-Hydroxypalmitoyl-[acyl-carrier protein] + NADP+ <=> 3-Oxohexadecanoyl-[acp] + NADPH + H+ (R04543, EC 2.3.1.85, 1.1.1.-). Catalysed by fatty acid synthase, animal type: FASN; carbonyl reductase 4 / 3-oxoacyl-[acyl-carrier protein] reductase beta subunit: CBR4.
27. (3R)-3-Hydroxypalmitoyl-[acyl-carrier protein] <=> trans-Hexadec-2-enoyl-[acp]. (3R)-3-Hydroxypalmitoyl-[acyl-carrier protein] <=> trans-Hexadec-2-enoyl-[acp] + H2O (R04544, EC 2.3.1.85, 4.2.1.-). Catalysed by fatty acid synthase, animal type: FASN; 3-hydroxyacyl-thioester dehydratase, animal type: HTD2.
28. trans-Hexadec-2-enoyl-[acp] <=> Hexadecanoyl-[acp]. Hexadecanoyl-[acp] + NADP+ <=> trans-Hexadec-2-enoyl-[acp] + NADPH + H+ (R04970, EC 2.3.1.85, 1.3.1.-). Catalysed by fatty acid synthase, animal type: FASN; mitochondrial enoyl-[acyl-carrier protein] reductase / trans-2-enoyl-CoA reductase: MECR.

Reaction sequence 2
1. Palmitoyl-CoA <=> trans-Hexadec-2-enoyl-CoA. Palmitoyl-CoA + FAD <=> trans-Hexadec-2-enoyl-CoA + FADH2 (R01279, EC 1.3.3.6, 1.3.8.7, 1.3.8.8, 1.3.8.9). Catalysed by acyl-CoA oxidase: ACOX3 (113925827), ACOX1 (113939282); acyl-CoA dehydrogenase: ACADM (113931938); long-chain-acyl-CoA dehydrogenase: ACADL (113919326); very long chain acyl-CoA dehydrogenase: ACADVL (113939372).
2. trans-Hexadec-2-enoyl-CoA <=> (S)-3-Hydroxyhexadecanoyl-CoA. (S)-3-Hydroxyhexadecanoyl-CoA <=> trans-Hexadec-2-enoyl-CoA + H2O (R04738, EC 4.2.1.17). Catalysed by enoyl-CoA hydratase: ECHS1 (113923856); enoyl-CoA hydratase / 3-hydroxyacyl-CoA dehydrogenase / 3,2-trans-enoyl-CoA isomerase: EHHADH (113918332); enoyl-CoA hydratase / long-chain 3-hydroxyacyl-CoA dehydrogenase: HADHA (113938677).
3. (S)-3-Hydroxyhexadecanoyl-CoA <=> 3-Oxopalmitoyl-CoA. (S)-3-Hydroxyhexadecanoyl-CoA + NAD+ <=> 3-Oxopalmitoyl-CoA + NADH + H+ (R04737, EC 1.1.1.211, 1.1.1.35). Catalysed by 3-hydroxyacyl-CoA dehydrogenase: HADH (113924806); enoyl-CoA hydratase / 3-hydroxyacyl-CoA dehydrogenase / 3,2-trans-enoyl-CoA isomerase: EHHADH; enoyl-CoA hydratase / long-chain 3-hydroxyacyl-CoA dehydrogenase: HADHA.
4. 3-Oxopalmitoyl-CoA <=> Tetradecanoyl-CoA + Acetyl-CoA. Tetradecanoyl-CoA + Acetyl-CoA <=> CoA + 3-Oxopalmitoyl-CoA (R03991, EC 2.3.1.16). Catalysed by acetyl-CoA acyltransferase 2: ACAA2 (113913091); acetyl-CoA acyltransferase: 113910313, HADHB (113938678); acetyl-CoA acyltransferase 1: ACAA1 (113916492).
5. Tetradecanoyl-CoA <=> trans-Tetradec-2-enoyl-CoA. Tetradecanoyl-CoA + FAD <=> trans-Tetradec-2-enoyl-CoA + FADH2 (R03990, EC 1.3.3.6, 1.3.8.7, 1.3.8.8, 1.3.8.9). Catalysed by acyl-CoA oxidase: ACOX3, ACOX1; acyl-CoA dehydrogenase: ACADM; long-chain-acyl-CoA dehydrogenase: ACADL; very long chain acyl-CoA dehydrogenase: ACADVL.
6. trans-Tetradec-2-enoyl-CoA <=> (S)-3-Hydroxytetradecanoyl-CoA. (S)-3-Hydroxytetradecanoyl-CoA <=> trans-Tetradec-2-enoyl-CoA + H2O (R04740, EC 4.2.1.17). Catalysed by enoyl-CoA hydratase: ECHS1; enoyl-CoA hydratase / 3-hydroxyacyl-CoA dehydrogenase / 3,2-trans-enoyl-CoA isomerase: EHHADH; enoyl-CoA hydratase / long-chain 3-hydroxyacyl-CoA dehydrogenase: HADHA.
7. (S)-3-Hydroxytetradecanoyl-CoA <=> 3-Oxotetradecanoyl-CoA. (S)-3-Hydroxytetradecanoyl-CoA + NAD+ <=> 3-Oxotetradecanoyl-CoA + NADH (R04739, EC 1.1.1.211, 1.1.1.35). Catalysed by 3-hydroxyacyl-CoA dehydrogenase: HADH; enoyl-CoA hydratase / 3-hydroxyacyl-CoA dehydrogenase / 3,2-trans-enoyl-CoA isomerase: EHHADH; enoyl-CoA hydratase / long-chain 3-hydroxyacyl-CoA dehydrogenase: HADHA.
8. 3-Oxotetradecanoyl-CoA <=> Lauroyl-CoA + Acetyl-CoA. Lauroyl-CoA + Acetyl-CoA <=> CoA + 3-Oxotetradecanoyl-CoA (R03858, EC 2.3.1.16). Catalysed by acetyl-CoA acyltransferase 2: ACAA2; acetyl-CoA acyltransferase: 113910313, HADHB; acetyl-CoA acyltransferase 1: ACAA1.
9. Lauroyl-CoA <=> 2-trans-Dodecenoyl-CoA. Lauroyl-CoA + FAD <=> 2-trans-Dodecenoyl-CoA + FADH2 (R03857, EC 1.3.3.6, 1.3.8.7, 1.3.8.8). Catalysed by acyl-CoA oxidase: ACOX3, ACOX1; acyl-CoA dehydrogenase: ACADM; long-chain-acyl-CoA dehydrogenase: ACADL.
10. 2-trans-Dodecenoyl-CoA <=> (S)-3-Hydroxydodecanoyl-CoA. (S)-3-Hydroxydodecanoyl-CoA <=> 2-trans-Dodecenoyl-CoA + H2O (R04170, EC 4.2.1.17). Catalysed by enoyl-CoA hydratase: ECHS1; enoyl-CoA hydratase / 3-hydroxyacyl-CoA dehydrogenase / 3,2-trans-enoyl-CoA isomerase: EHHADH; enoyl-CoA hydratase / long-chain 3-hydroxyacyl-CoA dehydrogenase: HADHA.
11. (S)-3-Hydroxydodecanoyl-CoA <=> 3-Oxododecanoyl-CoA. (S)-3-Hydroxydodecanoyl-CoA + NAD+ <=> 3-Oxododecanoyl-CoA + NADH + H+ (R04741, EC 1.1.1.211, 1.1.1.35). Catalysed by 3-hydroxyacyl-CoA dehydrogenase: HADH; enoyl-CoA hydratase / 3-hydroxyacyl-CoA dehydrogenase / 3,2-trans-enoyl-CoA isomerase: EHHADH; enoyl-CoA hydratase / long-chain 3-hydroxyacyl-CoA dehydrogenase: HADHA.
12. 3-Oxododecanoyl-CoA <=> Decanoyl-CoA + Acetyl-CoA. Decanoyl-CoA + Acetyl-CoA <=> CoA + 3-Oxododecanoyl-CoA (R04742, EC 2.3.1.16). Catalysed by acetyl-CoA acyltransferase 2: ACAA2; acetyl-CoA acyltransferase: 113910313, HADHB; acetyl-CoA acyltransferase 1: ACAA1.
13. Decanoyl-CoA <=> trans-Dec-2-enoyl-CoA. Decanoyl-CoA + FAD <=> trans-Dec-2-enoyl-CoA + FADH2 (R04754, EC 1.3.3.6, 1.3.8.7, 1.3.8.8). Catalysed by acyl-CoA oxidase: ACOX3, ACOX1; acyl-CoA dehydrogenase: ACADM; long-chain-acyl-CoA dehydrogenase: ACADL.
14. trans-Dec-2-enoyl-CoA <=> (S)-Hydroxydecanoyl-CoA. (S)-Hydroxydecanoyl-CoA <=> trans-Dec-2-enoyl-CoA + H2O (R04744, EC 4.2.1.17). Catalysed by enoyl-CoA hydratase: ECHS1; enoyl-CoA hydratase / 3-hydroxyacyl-CoA dehydrogenase / 3,2-trans-enoyl-CoA isomerase: EHHADH; enoyl-CoA hydratase / long-chain 3-hydroxyacyl-CoA dehydrogenase: HADHA.
15. (S)-Hydroxydecanoyl-CoA <=> 3-Oxodecanoyl-CoA. (S)-Hydroxydecanoyl-CoA + NAD+ <=> 3-Oxodecanoyl-CoA + NADH + H+ (R04743, EC 1.1.1.211, 1.1.1.35). Catalysed by 3-hydroxyacyl-CoA dehydrogenase: HADH; enoyl-CoA hydratase / 3-hydroxyacyl-CoA dehydrogenase / 3,2-trans-enoyl-CoA isomerase: EHHADH; enoyl-CoA hydratase / long-chain 3-hydroxyacyl-CoA dehydrogenase: HADHA.
16. 3-Oxodecanoyl-CoA <=> Octanoyl-CoA + Acetyl-CoA. Octanoyl-CoA + Acetyl-CoA <=> CoA + 3-Oxodecanoyl-CoA (R03778, EC 2.3.1.16). Catalysed by acetyl-CoA acyltransferase 2: ACAA2; acetyl-CoA acyltransferase: 113910313, HADHB; acetyl-CoA acyltransferase 1: ACAA1.
17. Octanoyl-CoA <=> trans-Oct-2-enoyl-CoA. Octanoyl-CoA + FAD <=> trans-Oct-2-enoyl-CoA + FADH2 (R03777, EC 1.3.3.6, 1.3.8.7, 1.3.8.8). Catalysed by acyl-CoA oxidase: ACOX3, ACOX1; acyl-CoA dehydrogenase: ACADM; long-chain-acyl-CoA dehydrogenase: ACADL.
18. trans-Oct-2-enoyl-CoA <=> (S)-3-Hydroxyoctanoyl-CoA. (S)-3-Hydroxyoctanoyl-CoA <=> trans-Oct-2-enoyl-CoA + H2O (R04746, EC 4.2.1.17). Catalysed by enoyl-CoA hydratase: ECHS1; enoyl-CoA hydratase / 3-hydroxyacyl-CoA dehydrogenase / 3,2-trans-enoyl-CoA isomerase: EHHADH; enoyl-CoA hydratase / long-chain 3-hydroxyacyl-CoA dehydrogenase: HADHA.
19. (S)-3-Hydroxyoctanoyl-CoA <=> 3-Oxooctanoyl-CoA. (S)-3-Hydroxyoctanoyl-CoA + NAD+ <=> 3-Oxooctanoyl-CoA + NADH + H+ (R04745, EC 1.1.1.211, 1.1.1.35). Catalysed by 3-hydroxyacyl-CoA dehydrogenase: HADH; enoyl-CoA hydratase / 3-hydroxyacyl-CoA dehydrogenase / 3,2-trans-enoyl-CoA isomerase: EHHADH; enoyl-CoA hydratase / long-chain 3-hydroxyacyl-CoA dehydrogenase: HADHA.
20. 3-Oxooctanoyl-CoA <=> Hexanoyl-CoA + Acetyl-CoA. Hexanoyl-CoA + Acetyl-CoA <=> CoA + 3-Oxooctanoyl-CoA (R04747, EC 2.3.1.16). Catalysed by acetyl-CoA acyltransferase 2: ACAA2; acetyl-CoA acyltransferase: 113910313, HADHB; acetyl-CoA acyltransferase 1: ACAA1.
21. Hexanoyl-CoA <=> trans-Hex-2-enoyl-CoA. Hexanoyl-CoA + FAD <=> trans-Hex-2-enoyl-CoA + FADH2 (R04751, EC 1.3.3.6, 1.3.8.1, 1.3.8.5, 1.3.8.7, 1.3.8.8). Catalysed by acyl-CoA oxidase: ACOX3, ACOX1; butyryl-CoA dehydrogenase: ACADS (113913256); acyl-CoA dehydrogenase: ACADM; long-chain-acyl-CoA dehydrogenase: ACADL; short-chain 2-methylacyl-CoA dehydrogenase: ACADSB (113918458).
22. trans-Hex-2-enoyl-CoA <=> (S)-Hydroxyhexanoyl-CoA. (S)-Hydroxyhexanoyl-CoA <=> trans-Hex-2-enoyl-CoA + H2O (R04749, EC 4.2.1.17). Catalysed by enoyl-CoA hydratase: ECHS1; enoyl-CoA hydratase / 3-hydroxyacyl-CoA dehydrogenase / 3,2-trans-enoyl-CoA isomerase: EHHADH; enoyl-CoA hydratase / long-chain 3-hydroxyacyl-CoA dehydrogenase: HADHA.
23. (S)-Hydroxyhexanoyl-CoA <=> 3-Oxohexanoyl-CoA. (S)-Hydroxyhexanoyl-CoA + NAD+ <=> 3-Oxohexanoyl-CoA + NADH + H+ (R04748, EC 1.1.1.211, 1.1.1.35). Catalysed by 3-hydroxyacyl-CoA dehydrogenase: HADH; enoyl-CoA hydratase / 3-hydroxyacyl-CoA dehydrogenase / 3,2-trans-enoyl-CoA isomerase: EHHADH; enoyl-CoA hydratase / long-chain 3-hydroxyacyl-CoA dehydrogenase: HADHA.
24. 3-Oxohexanoyl-CoA <=> Butanoyl-CoA + Acetyl-CoA. Acetyl-CoA + Butanoyl-CoA <=> CoA + 3-Oxohexanoyl-CoA (R01177, EC 2.3.1.16, 2.3.1.9). Catalysed by acetyl-CoA C-acetyltransferase: ACAT1 (113914278), ACAT2 (113926664); acetyl-CoA acyltransferase 2: ACAA2; acetyl-CoA acyltransferase: 113910313, HADHB; acetyl-CoA acyltransferase 1: ACAA1.
25. Butanoyl-CoA <=> Crotonoyl-CoA. Butanoyl-CoA + FAD <=> FADH2 + Crotonoyl-CoA (R01175, EC 1.3.3.6, 1.3.8.1, 1.3.8.7). Catalysed by acyl-CoA oxidase: ACOX3, ACOX1; butyryl-CoA dehydrogenase: ACADS; acyl-CoA dehydrogenase: ACADM; short-chain 2-methylacyl-CoA dehydrogenase: ACADSB.
26. Crotonoyl-CoA <=> (S)-3-Hydroxybutanoyl-CoA. (S)-3-Hydroxybutanoyl-CoA <=> Crotonoyl-CoA + H2O (R03026, EC 4.2.1.17). Catalysed by enoyl-CoA hydratase: ECHS1; enoyl-CoA hydratase / 3-hydroxyacyl-CoA dehydrogenase / 3,2-trans-enoyl-CoA isomerase: EHHADH; enoyl-CoA hydratase / long-chain 3-hydroxyacyl-CoA dehydrogenase: HADHA.
27. (S)-3-Hydroxybutanoyl-CoA <=> Acetoacetyl-CoA. (S)-3-Hydroxybutanoyl-CoA + NAD+ <=> Acetoacetyl-CoA + NADH + H+ (R01975, EC 1.1.1.35). Catalysed by 3-hydroxyacyl-CoA dehydrogenase: HADH; enoyl-CoA hydratase / 3-hydroxyacyl-CoA dehydrogenase / 3,2-trans-enoyl-CoA isomerase: EHHADH.
28. Acetoacetyl-CoA <=> Acetyl-CoA. 2 Acetyl-CoA <=> CoA + Acetoacetyl-CoA (R00238, EC 2.3.1.16, 2.3.1.9). Catalysed by acetyl-CoA C-acetyltransferase: ACAT1, ACAT2; acetyl-CoA acyltransferase 2: ACAA2; acetyl-CoA acyltransferase: 113910313, HADHB; acetyl-CoA acyltransferase 1: ACAA1.

Reaction sequence 3
1. Acyl-CoA + Acetyl-CoA => 3-Oxoacyl-CoA. Acyl-CoA + Acetyl-CoA <=> CoA + 3-Oxoacyl-CoA (R00391, EC 2.3.1.16). Catalysed by acetyl-CoA acyltransferase 2: ACAA2; acetyl-CoA acyltransferase: 113910313, HADHB.
2. 3-Oxoacyl-CoA => (3S)-3-Hydroxyacyl-CoA. (3S)-3-Hydroxyacyl-CoA + NAD+ <=> 3-Oxoacyl-CoA + NADH + H+ (R01778, EC 1.1.1.211, 1.1.1.35). Catalysed by 3-hydroxyacyl-CoA dehydrogenase: HADH; enoyl-CoA hydratase / long-chain 3-hydroxyacyl-CoA dehydrogenase: HADHA.
3. (3S)-3-Hydroxyacyl-CoA => trans-2,3-Dehydroacyl-CoA. (3S)-3-Hydroxyacyl-CoA <=> trans-2,3-Dehydroacyl-CoA + H2O (R02685, EC 4.2.1.17). Catalysed by enoyl-CoA hydratase: ECHS1; enoyl-CoA hydratase / long-chain 3-hydroxyacyl-CoA dehydrogenase: HADHA.
4. trans-2,3-Dehydroacyl-CoA => Acyl-CoA. Acyl-CoA + NADP+ <=> trans-2,3-Dehydroacyl-CoA + NADPH + H+ (R07162, EC 1.3.1.38). Catalysed by mitochondrial enoyl-[acyl-carrier protein] reductase / trans-2-enoyl-CoA reductase: MECR.
5. From the substrate of step 1: Butanoyl-CoA + Acetyl-CoA <=> 3-Oxohexanoyl-CoA. Reaction R01177 (ACAT1, ACAT2, ACAA2, 113910313, HADHB, ACAA1), as in step 24 of reaction sequence 2.
6. 3-Oxohexanoyl-CoA <=> (S)-Hydroxyhexanoyl-CoA. Reaction R04748 (HADH, EHHADH, HADHA), as in step 23 of reaction sequence 2.
7. (S)-Hydroxyhexanoyl-CoA <=> trans-Hex-2-enoyl-CoA. Reaction R04749 (ECHS1, EHHADH, HADHA), as in step 22 of reaction sequence 2.
8. trans-Hex-2-enoyl-CoA <=> Hexanoyl-CoA. trans-Hex-2-enoyl-CoA + NADPH + H+ <=> Hexanoyl-CoA + NADP+ (R06985, EC 1.3.1.38). Catalysed by mitochondrial enoyl-[acyl-carrier protein] reductase / trans-2-enoyl-CoA reductase: MECR.
9. Hexanoyl-CoA + Acetyl-CoA <=> 3-Oxooctanoyl-CoA. Reaction R04747 (ACAA2, 113910313, HADHB, ACAA1), as in step 20 of reaction sequence 2.
10. 3-Oxooctanoyl-CoA <=> (S)-3-Hydroxyoctanoyl-CoA. Reaction R04745 (HADH, EHHADH, HADHA), as in step 19 of reaction sequence 2.
11. (S)-3-Hydroxyoctanoyl-CoA <=> trans-Oct-2-enoyl-CoA. Reaction R04746 (ECHS1, EHHADH, HADHA), as in step 18 of reaction sequence 2.
12. trans-Oct-2-enoyl-CoA <=> Octanoyl-CoA. Octanoyl-CoA + NADP+ <=> trans-Oct-2-enoyl-CoA + NADPH + H+ (R03776, EC 1.3.1.38). Catalysed by mitochondrial enoyl-[acyl-carrier protein] reductase / trans-2-enoyl-CoA reductase: MECR.
13. Octanoyl-CoA + Acetyl-CoA <=> 3-Oxodecanoyl-CoA. Reaction R03778 (ACAA2, 113910313, HADHB, ACAA1), as in step 16 of reaction sequence 2.
14. 3-Oxodecanoyl-CoA <=> (S)-Hydroxydecanoyl-CoA. Reaction R04743 (HADH, EHHADH, HADHA), as in step 15 of reaction sequence 2.
15. (S)-Hydroxydecanoyl-CoA <=> trans-Dec-2-enoyl-CoA. Reaction R04744 (ECHS1, EHHADH, HADHA), as in step 14 of reaction sequence 2.
16. trans-Dec-2-enoyl-CoA <=> Decanoyl-CoA. Decanoyl-CoA + NADP+ <=> trans-Dec-2-enoyl-CoA + NADPH + H+ (R04753, EC 1.3.1.38). Catalysed by mitochondrial enoyl-[acyl-carrier protein] reductase / trans-2-enoyl-CoA reductase: MECR.
17. Decanoyl-CoA + Acetyl-CoA <=> 3-Oxododecanoyl-CoA. Reaction R04742 (ACAA2, 113910313, HADHB, ACAA1), as in step 12 of reaction sequence 2.
18. 3-Oxododecanoyl-CoA <=> (S)-3-Hydroxydodecanoyl-CoA. Reaction R04741 (HADH, EHHADH, HADHA), as in step 11 of reaction sequence 2.
19. (S)-3-Hydroxydodecanoyl-CoA <=> 2-trans-Dodecenoyl-CoA. Reaction R04170 (ECHS1, EHHADH, HADHA), as in step 10 of reaction sequence 2.
20. 2-trans-Dodecenoyl-CoA <=> Lauroyl-CoA. Lauroyl-CoA + NADP+ <=> 2-trans-Dodecenoyl-CoA + NADPH + H+ (R03856, EC 1.3.1.38). Catalysed by mitochondrial enoyl-[acyl-carrier protein] reductase / trans-2-enoyl-CoA reductase: MECR.
21. Lauroyl-CoA + Acetyl-CoA <=> 3-Oxotetradecanoyl-CoA. Reaction R03858 (ACAA2, 113910313, HADHB, ACAA1), as in step 8 of reaction sequence 2.
22. 3-Oxotetradecanoyl-CoA <=> (S)-3-Hydroxytetradecanoyl-CoA. Reaction R04739 (HADH, EHHADH, HADHA), as in step 7 of reaction sequence 2.
23. (S)-3-Hydroxytetradecanoyl-CoA <=> trans-Tetradec-2-enoyl-CoA. Reaction R04740 (ECHS1, EHHADH, HADHA), as in step 6 of reaction sequence 2.
24. trans-Tetradec-2-enoyl-CoA <=> Tetradecanoyl-CoA. Tetradecanoyl-CoA + NADP+ <=> trans-Tetradec-2-enoyl-CoA + NADPH + H+ (R03989, EC 1.3.1.38). Catalysed by mitochondrial enoyl-[acyl-carrier protein] reductase / trans-2-enoyl-CoA reductase: MECR.
25. Tetradecanoyl-CoA + Acetyl-CoA <=> 3-Oxopalmitoyl-CoA. Reaction R03991 (ACAA2, 113910313, HADHB, ACAA1), as in step 4 of reaction sequence 2.
26. 3-Oxopalmitoyl-CoA <=> (S)-3-Hydroxyhexadecanoyl-CoA. Reaction R04737 (HADH, EHHADH, HADHA), as in step 3 of reaction sequence 2.
27. (S)-3-Hydroxyhexadecanoyl-CoA <=> trans-Hexadec-2-enoyl-CoA. Reaction R04738 (ECHS1, EHHADH, HADHA), as in step 2 of reaction sequence 2.
28. trans-Hexadec-2-enoyl-CoA <=> Palmitoyl-CoA. Palmitoyl-CoA + NADP+ <=> trans-Hexadec-2-enoyl-CoA + NADPH + H+ (R01278, EC 1.3.1.38). Catalysed by mitochondrial enoyl-[acyl-carrier protein] reductase / trans-2-enoyl-CoA reductase: MECR.

Reaction sequence 4
1. trans,trans-Farnesyl diphosphate <=> Presqualene diphosphate. 2 trans,trans-Farnesyl diphosphate <=> Diphosphate + Presqualene diphosphate (R00702, EC 2.5.1.21). Catalysed by farnesyl-diphosphate farnesyltransferase: FDFT1 (113924774).
2. Presqualene diphosphate <=> Squalene. Presqualene diphosphate + NADPH + H+ <=> Diphosphate + Squalene + NADP+ (R02872, EC 2.5.1.21). Catalysed by farnesyl-diphosphate farnesyltransferase: FDFT1.
3. Squalene <=> (S)-2,3-Epoxysqualene. Squalene + Oxygen + [Reduced NADPH---hemoprotein reductase] <=> (S)-2,3-Epoxysqualene + [Oxidized NADPH---hemoprotein reductase] + H2O (R02874, EC 1.14.14.17). Catalysed by squalene monooxygenase: SQLE (113924202).
4. (S)-2,3-Epoxysqualene <=> Lanosterol (R03199, EC 5.4.99.7). Catalysed by lanosterol synthase: LSS (113917146).
5. Lanosterol <=> 4,4-Dimethyl-5alpha-cholesta-8,14,24-trien-3beta-ol. Lanosterol + 3 [Reduced NADPH---hemoprotein reductase] + 3 Oxygen <=> 4,4-Dimethyl-5alpha-cholesta-8,14,24-trien-3beta-ol + Formate + 3 [Oxidized NADPH---hemoprotein reductase] + 4 H2O (R05640, EC 1.14.14.154). Catalysed by sterol 14alpha-demethylase: 113911015.
6. 4,4-Dimethyl-5alpha-cholesta-8,14,24-trien-3beta-ol <=> 14-Demethyllanosterol. 14-Demethyllanosterol + NADP+ <=> 4,4-Dimethyl-5alpha-cholesta-8,14,24-trien-3beta-ol + NADPH + H+ (R05639, EC 1.3.1.70). Catalysed by Delta14-sterol reductase: TM7SF2 (113914972); Delta14-sterol reductase (lamin-B receptor): LBR (113932995).
7. 14-Demethyllanosterol <=> 4alpha-Methylzymosterol-4-carboxylate. 14-Demethyllanosterol + 6 Ferrocytochrome b5 + 3 Oxygen + 6 H+ <=> 4alpha-Methylzymosterol-4-carboxylate + 6 Ferricytochrome b5 + 4 H2O (R07509, EC 1.14.18.9). Catalysed by methylsterol monooxygenase: 113910940, MSMO1 (113925898), 118355980, 118357008.
8. 4alpha-Methylzymosterol-4-carboxylate <=> 3-Keto-4-methylzymosterol. 4alpha-Methylzymosterol-4-carboxylate + NADP+ <=> 3-Keto-4-methylzymosterol + NADPH + H+ + CO2 (R07494, EC 1.1.1.170). Catalysed by sterol-4alpha-carboxylate 3-dehydrogenase (decarboxylating): NSDHL (113930781).
9. 3-Keto-4-methylzymosterol <=> 4alpha-Methylzymosterol. 3-Keto-4-methylzymosterol + NADPH + H+ <=> 4alpha-Methylzymosterol + NADP+ (R07495, EC 1.1.1.270). Catalysed by 17beta-estradiol 17-dehydrogenase / 3beta-hydroxysteroid 3-dehydrogenase: HSD17B7 (113933397).
10. 4alpha-Methylzymosterol <=> 4alpha-Carboxy-5alpha-cholesta-8,24-dien-3beta-ol. 4alpha-Methylzymosterol + 6 Ferrocytochrome b5 + 3 Oxygen + 6 H+ <=> 4alpha-Carboxy-5alpha-cholesta-8,24-dien-3beta-ol + 6 Ferricytochrome b5 + 4 H2O (R12403, EC 1.14.18.9). Catalysed by methylsterol monooxygenase: 113910940, MSMO1, 118355980, 118357008.
11. 4alpha-Carboxy-5alpha-cholesta-8,24-dien-3beta-ol <=> Zymosterone. 4alpha-Carboxy-5alpha-cholesta-8,24-dien-3beta-ol + NADP+ <=> Zymosterone + NADPH + H+ + CO2 (R12404, EC 1.1.1.170). Catalysed by sterol-4alpha-carboxylate 3-dehydrogenase (decarboxylating): NSDHL.
12. Zymosterone <=> Zymosterol. Zymosterone + NADPH + H+ <=> Zymosterol + NADP+ (R12405, EC 1.1.1.270). Catalysed by 17beta-estradiol 17-dehydrogenase / 3beta-hydroxysteroid 3-dehydrogenase: HSD17B7.
13. Zymosterol <=> 5alpha-Cholest-8-en-3beta-ol. Zymosterol + NADPH + H+ <=> 5alpha-Cholest-8-en-3beta-ol + NADP+ (R07498, EC 1.3.1.72). Catalysed by Delta24-sterol reductase: DHCR24 (113909333).
14. 5alpha-Cholest-8-en-3beta-ol <=> Lathosterol. Lathosterol <=> 5alpha-Cholest-8-en-3beta-ol (R03353, EC 5.3.3.5). Catalysed by cholestenol Delta-isomerase: EBP (113931473).
15. Lathosterol <=> 7-Dehydrocholesterol. Lathosterol + 2 Ferrocytochrome b5 + Oxygen + 2 H+ <=> 7-Dehydrocholesterol + 2 Ferricytochrome b5 + 2 H2O (R07215, EC 1.14.19.20). Catalysed by Delta7-sterol 5-desaturase: SC5D (113914200).
16. 7-Dehydrocholesterol <=> Cholesterol. Cholesterol + NAD+ <=> 7-Dehydrocholesterol + NADH + H+ (R01451, EC 1.3.1.21). Catalysed by 7-dehydrocholesterol reductase: DHCR7 (113914040). Alternatively: Cholesterol + NADP+ <=> 7-Dehydrocholesterol + NADPH + H+ (R01456, EC 1.3.1.21). Catalysed by 7-dehydrocholesterol reductase: DHCR7.

Reaction sequence 5
1. Dolichyl phosphate <=> N-Acetyl-D-glucosaminyldiphosphodolichol. UDP-N-acetyl-alpha-D-glucosamine + Dolichyl phosphate <=> UMP + N-Acetyl-D-glucosaminyldiphosphodolichol (R05969, EC 2.7.8.15). Catalysed by UDP-N-acetylglucosamine--dolichyl-phosphate N-acetylglucosaminephosphotransferase: DPAGT1 (113914541).
2. N-Acetyl-D-glucosaminyldiphosphodolichol <=> N,N'-Chitobiosyldiphosphodolichol. UDP-N-acetyl-D-glucosamine + N-Acetyl-D-glucosaminyldiphosphodolichol <=> UDP + N,N'-Chitobiosyldiphosphodolichol (R05970, EC 2.4.1.141). Catalysed by beta-1,4-N-acetylglucosaminyltransferase: ALG13 (113930161); beta-1,4-N-acetylglucosaminyltransferase: ALG14 (113913871).

This pathway is Metabolic pathways - Zalophus californianus (California sea lion).
KEGG pathway zca01100
Class: Pathway map
